One subsystem of AGORA2 Escherichia coli KTE227, a genome-scale metabolic model of Escherichia coli KTE227, version 2.01: 23 reactions and 22 genes.

reaction | equation | compartment | EC | gene rule | PMID
Carbamoyl-Phosphate Synthase (Glutamine-Hydrolysing) | 2 ATP + L-glutamine + Water + Bicarbonate -> 2 ADP + Carbamoyl phosphate + L-glutamate + 2 proton + hydrogenphosphate | cytosol | 6.3.5.5 | 1181773.3.1167_4.peg or 1181773.3.1168_1.peg | -
aspartate carbamoyltransferase | L-aspartate + Carbamoyl phosphate -> N-Carbamoyl-L-aspartate + proton + hydrogenphosphate | cytosol | 2.1.3.2 | 1181773.3.936_5.peg | -
Dihydroorotase | (S)-dihydroorotate + Water <-> N-Carbamoyl-L-aspartate + proton | cytosol | 3.5.2.3 | 1181773.3.2158_6.peg | -
CTP Synthase (Glutamine) | ATP + L-glutamine + Water + UTP -> ADP + CTP + L-glutamate + 2 proton + hydrogenphosphate | cytosol | 6.3.4.2 | 1181773.3.3963_19.peg | -
dihydoorotic acid dehydrogenase (quinone8) | (S)-dihydroorotate + Ubiquinone-8 -> Orotate + Ubiquinol-8 | cytosol | 1.3.5.2 | 1181773.3.2045_7.peg | -
Orotidine-5-phosphate pyrophosphate phosphoribosyltransferase | Orotate + 5-Phospho-alpha-D-ribose 1-diphosphate -> Orotidine 5-phosphate + Diphosphate | cytosol | 2.4.2.10 | 1181773.3.5021_13.peg | -
Orotidine-5-Phosphate Decarboxylase | proton + Orotidine 5-phosphate -> Carbon dioxide + UMP | cytosol | 4.1.1.23 | 1181773.3.2494_14.peg | -
dihydroorotic acid (menaquinone-8) | (S)-dihydroorotate + Menaquinone 8 -> Menaquinol 8 + Orotate | cytosol | 1.3.5.2 | 1181773.3.2045_7.peg | -
Uridine Kinase (ATP:Uridine) | ATP + Uridine -> ADP + proton + UMP | cytosol | 2.7.1.213, 2.7.1.48 | A17S_RS08740 or WP_001295424.1 or (WP_000808350.1 or A17S_RS05120) | -
cytidine kinase (dCTP:Cytidine) | Cytidine + dCTP -> CMP + dCDP + proton | cytosol | 2.7.1.48 | A17S_RS08740 or (WP_000808350.1 or A17S_RS05120) | -
cytidine kinase (dUTP:Cytidine) | Cytidine + dUTP -> CMP + dUDP + proton | cytosol | 2.7.1.48 | A17S_RS08740 or (WP_000808350.1 or A17S_RS05120) | -
cytidine kinase (dATP:Cytidine) | Cytidine + dATP -> CMP + dADP + proton | cytosol | 2.7.1.48 | A17S_RS08740 or (A17S_RS05120 or WP_000808350.1) | -
cytidine kinase (dGTP:Cytidine) | Cytidine + dGTP -> CMP + dGDP + proton | cytosol | 2.7.1.48 | A17S_RS08740 or (WP_000808350.1 or A17S_RS05120) | -
cytidine kinase (dTTP:Cytidine) | Cytidine + dTTP -> CMP + dTDP + proton | cytosol | 2.7.1.48 | A17S_RS08740 or (WP_000808350.1 or A17S_RS05120) | -
uridine kinase (GTP:Uridine) | GTP + Uridine -> GDP + proton + UMP | cytosol | 2.7.1.48 | A17S_RS08740 or WP_001295424.1 or (A17S_RS05120 or WP_000808350.1) | -
uridine kinase (ITP:Uridine) | ITP(3-) + Uridine -> proton + IDP(3-) + UMP | cytosol | 2.7.1.48 | A17S_RS08740 or WP_001295424.1 or (A17S_RS05120 or WP_000808350.1) | -
uridine kinase (UTP:Uridine) | Uridine + UTP -> proton + UDP + UMP | cytosol | 2.7.1.48 | A17S_RS08740 or (WP_000808350.1 or A17S_RS05120) | -
uridine kinase (dCTP:Uridine) | dCTP + Uridine -> dCDP + proton + UMP | cytosol | 2.7.1.48 | A17S_RS08740 or (A17S_RS05120 or WP_000808350.1) | -
uridine kinase (dUTP:Uridine) | dUTP + Uridine -> dUDP + proton + UMP | cytosol | 2.7.1.48 | A17S_RS08740 or (A17S_RS05120 or WP_000808350.1) | -
uridine kinase (dATP:Uridine) | dATP + Uridine -> dADP + proton + UMP | cytosol | 2.7.1.48 | A17S_RS08740 or (A17S_RS05120 or WP_000808350.1) | -
uridine kinase (dGTP:Uridine) | dGTP + Uridine -> dGDP + proton + UMP | cytosol | 2.7.1.48 | A17S_RS08740 or (WP_000808350.1 or A17S_RS05120) | -
uridine kinase (dTTP:Uridine) | dTTP + Uridine -> dTDP + proton + UMP | cytosol | 2.7.1.48 | A17S_RS08740 or (WP_000808350.1 or A17S_RS05120) | -
yUMP synthetase | alpha-D-Ribose 5-phosphate + uracil <-> Water + Pseudouridine 5-phosphate | cytosol | 4.2.1.70 | (A17S_RS02640 and A17S_RS07520) or (A17S_RS12225 and (WP_000079096.1 or A17S_RS06105) and A17S_RS13375 and (A17S_RS13620 or WP_000846343.1) and A17S_RS18275 and A17S_RS08175) | -

Subsystem: Pyrimidine synthesis